# Cardiolipin Biosynthesis CL(18:1(9Z)/22:6(4Z,7Z,10Z,13Z,16Z,19Z)/22:5(4Z,7Z,10Z,13Z,16Z)/16:0) (SMP0655484)

Organism: Rattus norvegicus
Category: Metabolite Pathway / Metabolic

## Description
Cardiolipin (CL) is an important component of the inner mitochondrial membrane where it constitutes about 20% of the total lipid composition. It is essential for the optimal function of numerous enzymes that are involved in mitochondrial energy metabolism (Wikipedia). Cardiolipin biosynthesis occurs mainly in the mitochondria, but there also exists an alternative synthesis route for CDP-diacylglycerol that takes place in the endoplasmic reticulum. This second route may supplement this pathway. All membrane-localized enzymes are coloured dark green in the image. First, dihydroxyacetone phosphate (or glycerone phosphate) from glycolysis is used by the cytosolic enzyme glycerol-3-phosphate dehydrogenase [NAD(+)] to synthesize sn-glycerol 3-phosphate. Second, the mitochondrial outer membrane enzyme glycerol-3-phosphate acyltransferase esterifies an acyl-group to the sn-1 position of sn-glycerol 3-phosphate to form 1-acyl-sn-glycerol 3-phosphate (lysophosphatidic acid or LPA). Third, the enzyme 1-acyl-sn-glycerol-3-phosphate acyltransferase converts LPA into phosphatidic acid (PA or 1,2-diacyl-sn-glycerol 3-phosphate) by esterifying an acyl-group to the sn-2 position of the glycerol backbone. PA is then transferred to the inner mitochondrial membrane to continue cardiolipin synthesis. Fourth, magnesium-dependent phosphatidate cytidylyltransferase catalyzes the conversion of PA into CDP-diacylglycerol. Fifth, CDP-diacylglycerol--glycerol-3-phosphate 3-phosphatidyltransferase synthesizes phosphatidylglycerophosphate (PGP). Sixth, phosphatidylglycerophosphatase and protein-tyrosine phosphatase dephosphorylates PGP to form phosphatidylglycerol (PG). Last, cardiolipin synthase catalyzes the synthesis of cardiolipin by transferring a phosphatidyl group from a second CDP-diacylglycerol to PG. It requires a divalent metal cation cofactor.

## References
PMID 15057822, PMID 22673903, PMID 15489334, PMID 15632090